Organism: Campylobacter coli JV20
Category: Metabolite Pathway / Metabolic
Propagated by homology from SMP0001898

Summary
Cobinamide is incorporated from the extracellular space through a transport system into the cytosol. Once inside the cytosol, cobinamide interacts with ATP through a cobinamide adenosyl transferase resulting in the release of a triphosphate and an adenosylcobinamide. The latter compound is then phosphorylated through an ATP-dependent cobinamide kinase resulting in the release of ADP, a hydrogen ion and adenosyl-cobinamide phosphate. This last compound then interacts with GTP and a hydrogen ion through a cobinamide-P guanylyltransferase resulting in the release of a pyrophosphate and an adenosylcobinamide-GDP. A dimethylbenzimidazole interacts with a nicotinate D-ribonucleotide through a nicotinate-nucleotide dimethylbenzumidazole phosphoribosyltransferase resulting in the release of a nicotinate, a hydrogen ion and an alpha-ribazole 5' phosphate. The adenosylcobinamide-GDP and the alpha-ribazole 5' phosphate interact together through a cobalamin 5' phosphate synthase resulting in the release of a hydrogen ion, a GMP and Adenosylcobalamin 5'-phosphate. The latter compound then interacts with a water molecule through an adenosylcbalamin 5' phosphate phosphatase resulting in the release of a phosphate and a coenzyme B12. Likewise a cobalamin molecule can interact with ATP through a cobalamin adenosyltransferase resulting in the release of a triphosphate and a coenzyme B12

Pathway: Adenosylcobalamin Salvage from Cobinamide (SMP0467960)